Pathway: Cyanoamino acid metabolism - Sphingobacterium sp. R2
KEGG pathway sprz00460
Organism: Sphingobacterium sp. R2 (Prokaryotes > Bacteria > Bacteroidota > Sphingobacterium)
Genes are placed on KEGG's reference pathway by orthology. The organism may not use every step.
Only part of this genome's gene assignments is listed here.
Class: Metabolism > Metabolism of other amino acids

Reactions
L-Aspartate => L-Asparagine. ATP + L-Aspartate + Ammonia <=> AMP + Diphosphate + L-Asparagine (R00483, EC 6.3.1.1). Catalysed by aspartate--ammonia ligase: asnA (VXM68_20000).
Dhurrin => (S)-4-Hydroxymandelonitrile. Dhurrin + H2O <=> (S)-4-Hydroxymandelonitrile + beta-D-Glucose (R10035, EC 3.2.1.21). Catalysed by beta-glucosidase: VXM68_16820.
Glycine <=> L-Serine. 5,10-Methylenetetrahydrofolate + Glycine + H2O <=> Tetrahydrofolate + L-Serine (R00945, EC 2.1.2.1). Catalysed by glycine hydroxymethyltransferase: glyA (VXM68_09250).
Prunasin => Mandelonitrile. Prunasin + H2O <=> Mandelonitrile + D-Glucose (R02558, EC 3.2.1.21). Catalysed by beta-glucosidase: VXM68_16820.
Amygdalin => Prunasin. Prunasin + D-Glucose <=> Amygdalin + H2O (R02985, EC 3.2.1.21). Catalysed by beta-glucosidase: VXM68_16820.
Lotaustralin => (2R)-2-Hydroxy-2-methylbutanenitrile. Lotaustralin + H2O <=> (2R)-2-Hydroxy-2-methylbutanenitrile + beta-D-Glucose (R10039, EC 3.2.1.21). Catalysed by beta-glucosidase: VXM68_16820.
Linamarin => Acetone cyanohydrin. Linamarin + H2O <=> Acetone cyanohydrin + beta-D-Glucose (R10040, EC 3.2.1.21). Catalysed by beta-glucosidase: VXM68_16820.
